A KEGG organism pathway
Organism: Amycolatopsis mediterranei U32 (Prokaryotes > Bacteria > Actinomycetota > Amycolatopsis)
The steps and any description are KEGG's general ones. This genome's genes are matched to them by orthology.

## Reactions
  1D-myo-Inositol 3-phosphate => myo-Inositol. 1D-myo-Inositol 3-phosphate + H2O <=> myo-Inositol + Orthophosphate (R01187, EC 3.1.3.25). Catalysed by myo-inositol-1(or 4)-monophosphatase: suhB (AMED_0513), suhB (AMED_2603), suhB (AMED_8345), suhB (AMED_4055).
  1-Phosphatidyl-D-myo-inositol => Inositol 1-phosphate. 1-Phosphatidyl-D-myo-inositol + H2O <=> Inositol 1-phosphate + 1,2-Diacyl-sn-glycerol (R03332, EC 3.1.4.3). Catalysed by phospholipase C: plcC (AMED_7590), plcC (AMED_3228), plcC (AMED_8964).
  Inositol 1-phosphate => myo-Inositol. Inositol 1-phosphate + H2O <=> myo-Inositol + Orthophosphate (R01185, EC 3.1.3.25). Catalysed by myo-inositol-1(or 4)-monophosphatase: suhB.
  myo-Inositol <=> 2,4,6/3,5-Pentahydroxycyclohexanone. myo-Inositol + NAD+ <=> 2,4,6/3,5-Pentahydroxycyclohexanone + NADH + H+ (R01183, EC 1.1.1.18). Catalysed by myo-inositol 2-dehydrogenase / D-chiro-inositol 1-dehydrogenase: iolG (AMED_1890).
  2,4,6/3,5-Pentahydroxycyclohexanone <=> 3D-3,5/4-Trihydroxycyclohexane-1,2-dione. 2,4,6/3,5-Pentahydroxycyclohexanone <=> 3D-3,5/4-Trihydroxycyclohexane-1,2-dione + H2O (R02782, EC 4.2.1.44). Catalysed by inosose dehydratase: iolE (AMED_1888), iolE (AMED_7251).
  3D-3,5/4-Trihydroxycyclohexane-1,2-dione => 5-Deoxy-D-glucuronate. 3D-3,5/4-Trihydroxycyclohexane-1,2-dione + H2O <=> 5-Deoxy-D-glucuronate (R08603, EC 3.7.1.22). Catalysed by 3D-(3,5/4)-trihydroxycyclohexane-1,2-dione acylhydrolase (decyclizing): iolD (AMED_1881).
  5-Deoxy-D-glucuronate <=> 2-Deoxy-5-keto-D-gluconic acid (R08503, EC 5.3.1.30). Catalysed by 5-deoxy-glucuronate isomerase: iolB (AMED_1882).
  2-Deoxy-5-keto-D-gluconic acid => 2-Deoxy-5-keto-D-gluconic acid 6-phosphate. 2-Deoxy-5-keto-D-gluconic acid + ATP <=> 2-Deoxy-5-keto-D-gluconic acid 6-phosphate + ADP (R05661, EC 2.7.1.92). Catalysed by 5-dehydro-2-deoxygluconokinase: iolC (AMED_1884).
  3-Oxopropanoate => Acetyl-CoA. 3-Oxopropanoate + CoA + NAD+ <=> Acetyl-CoA + CO2 + NADH + H+ (R00705, EC 1.2.1.18, 1.2.1.27). Catalysed by malonate-semialdehyde dehydrogenase (acetylating) / methylmalonate-semialdehyde dehydrogenase: mmsA (AMED_3044), mmsA (AMED_6635).
  3-Oxopropanoate => Acetyl-CoA. 3-Oxopropanoate + CoA + NADP+ <=> Acetyl-CoA + CO2 + NADPH + H+ (R00706, EC 1.2.1.18). Catalysed by malonate-semialdehyde dehydrogenase (acetylating) / methylmalonate-semialdehyde dehydrogenase: mmsA.
  Glycerone phosphate => D-Glyceraldehyde 3-phosphate. D-Glyceraldehyde 3-phosphate <=> Glycerone phosphate (R01015, EC 5.3.1.1). Catalysed by triosephosphate isomerase (TIM): tpiA (AMED_2800).
  1D-myo-Inositol 3-phosphate => 1-Phosphatidyl-1D-myo-inositol 3-phosphate. 1D-myo-Inositol 3-phosphate + CDP-diacylglycerol <=> 1-Phosphatidyl-1D-myo-inositol 3-phosphate + CMP (R13328, EC 2.7.8.-). Catalysed by phosphatidylinositol phosphate synthase: pgsA (AMED_5324).
  myo-Inositol 4-phosphate => myo-Inositol. myo-Inositol 4-phosphate + H2O <=> myo-Inositol + Orthophosphate (R01186, EC 3.1.3.25). Catalysed by myo-inositol-1(or 4)-monophosphatase: suhB.
  Phytic acid => D-myo-Inositol 1,2,4,5,6-pentakisphosphate. Phytic acid + H2O <=> D-myo-Inositol 1,2,4,5,6-pentakisphosphate + Orthophosphate (R03371, EC 3.1.3.8). Catalysed by 3-phytase: AMED_2281.
  D-Glucose 6-phosphate <=> 1D-myo-Inositol 3-phosphate (R07324, EC 5.5.1.4). Catalysed by myo-inositol-1-phosphate synthase: AMED_9284.
  1D-chiro-Inositol <=> 1-Keto-D-chiro-inositol. 1D-chiro-Inositol + NAD+ <=> 1-Keto-D-chiro-inositol + NADH + H+ (R09951, EC 1.1.1.369). Catalysed by myo-inositol 2-dehydrogenase / D-chiro-inositol 1-dehydrogenase: iolG.

## Other genes on the map
  AMED_5943: phosphoesterase [K21302; EC 3.1.3.64]

Name of this pathway: Inositol phosphate metabolism - Amycolatopsis mediterranei U32
KEGG pathway amd00562
Class: Metabolism > Carbohydrate metabolism
